AGORA2 Eggerthella lenta DSM 2243: NAD metabolism
Organism: Eggerthella lenta DSM 2243
7 reactions and 6 genes.

1. NAD Kinase (NADK), EC 2.7.1.23
   ATP + NAD+ → ADP + H+ + NADP+  (cytosol)
   Rhea 18632; KEGG R00104; MetaNetX MNXR101882

2. nicotinamidase (NNAM), EC 3.5.1.19
   H2O + Nicotinamide → Nicotinate + Ammonium  (cytosol)
   Genes: g.1738.peg.479 or g.1738.peg.5
   MetaNetX MNXR83458

3. NAPRTase (NAPRT), EC 2.4.2.11
   H+ + Nicotinate + 5-Phospho-alpha-D-ribose 1-diphosphate → Nicotinate D-ribonucleotide + Diphosphate  (cytosol)
   Genes: g.1738.peg.2557
   MetaNetX MNXR101910

4. Nicotinate-Nucleotide Adenylyltransferase (NNATr), EC 2.7.7.1, 2.7.7.18
   ATP + H+ + Nicotinate D-ribonucleotide → Deamino-NAD+ + Diphosphate  (cytosol)
   Genes: 479437.5.2073.peg
   Rhea 22863; KEGG R03005; MetaNetX MNXR101978

5. NAD synthase (nh3) (NADS1), EC 6.3.1.5, 6.3.5.1
   ATP + Deamino-NAD+ + Ammonium → AMP + H+ + NAD+ + Diphosphate  (cytosol)
   Genes: 479437.5.2904.peg
   Rhea 21191; KEGG R00189; MetaNetX MNXR101897

6. Nicotinate-nucleotide dimethylbenzimidazole phosphoribosyltransferase (NNDMBRT), EC 2.4.2.21
   5,6-Dimethylbenzimidazole + Nicotinate D-ribonucleotide → N1-(5-Phospho-alpha-D-ribosyl)-5,6-dimethylbenzimidazole + H+ + Nicotinate  (cytosol)
   MetaNetX MNXR3837

7. Nicotinate D-Ribonucleotide Phosphohydrolase (NT5C), EC 3.1.3.-, 3.1.3.5
   H2O + Nicotinate D-ribonucleotide → Nicotinate D-ribonucleoside + phosphate  (cytosol)
   Genes: g.1738.peg.582
   Rhea 30938; KEGG R03346; MetaNetX MNXR102027